One subsystem of Path2Models BMID000000141070, a genome-scale metabolic model of Sebaldella termitidis (strain ATCC 33386 / NCTC 11300): 6 reactions and 36 genes.
The model assigns no subsystems; reactions are grouped by the KEGG pathway of their KEGG reaction, so a group may be only a fragment of its pathway. Arrows are two-way because the pipeline did not curate directions.

1. L-ribulose-5-phosphate 4-epimerase, EC 5.1.3.4
   D-xylulose 5-phosphate(2-) <=> L-ribulose 5-phosphate(2-)  (intracellular)
   Genes: Sterm_0035 or Sterm_0125 or Sterm_0147 or MetaCyc_GHLD_125_MONOMER or MetaCyc_GHLD_147_MONOMER or MetaCyc_GHLD_35_MONOMER
   KEGG R05850

2. L-ribulose-5-phosphate 3-epimerase, EC 5.-.-.-, 5.1.3.1, 5.1.3.22
   L-xylulose 5-phosphate(2-) <=> L-ribulose 5-phosphate(2-)  (intracellular)
   Genes: Sterm_0146 or MetaCyc_GHLD_126_MONOMER or MetaCyc_GHLD_146_MONOMER
   KEGG R03244

3. UDP-glucose:NAD+ 6-oxidoreductase, EC 1.1.1.22
   H2O + UDP-D-glucose(2-) + 2 NAD(+) <=> 3 H(+) + 2 NADH(2-) + UDP-alpha-D-glucuronate(3-)  (intracellular)
   Genes: Sterm_3094 or MetaCyc_GHLD_3120_MONOMER
   KEGG R00286

4. R07671, EC 2.7.1.69
   ascorbate + Protein N(pi)-phospho-L-histidine <=> Protein histidine + L-ascorbate-6-phosphate  (intracellular)
   Genes: Sterm_0123 or Sterm_0129 or Sterm_0131 or Sterm_0132 or Sterm_0142 or Sterm_0143 or Sterm_0144 or Sterm_1464 or Sterm_1465 or Sterm_2489 or Sterm_2490 or Sterm_2491 or Sterm_3188 or Sterm_3189 or Sterm_3190 or Sterm_3366 or Sterm_3367 or Sterm_3368
   KEGG R07671

5. R07677, EC 3.1.1.-
   H2O + L-ascorbate-6-phosphate <=> H(+) + 3-dehydro-L-gulonate 6-phosphate  (intracellular)
   Genes: Sterm_0133 or MetaCyc_GHLD_133_MONOMER or MetaCyc_GHLD_141_MONOMER
   KEGG R07677

6. 3-dehydro-L-gulonate-6-phosphate carboxy-lyase, EC 4.1.1.85
   H(+) + 3-dehydro-L-gulonate 6-phosphate <=> L-xylulose 5-phosphate(2-) + CO(2)  (intracellular)
   Genes: Sterm_0127 or Sterm_0145 or MetaCyc_GHLD_127_MONOMER or MetaCyc_GHLD_145_MONOMER
   KEGG R07125

Subsystem: Ascorbate and aldarate metabolism